De Novo Triacylglycerol Biosynthesis TG(10:0/i-12:0/21:0) (SMP0158831, PW160500)

Organism: Bos taurus
Category: Metabolite Pathway / Metabolic
Propagated by homology from SMP0032071

Reactions among these elements:
1. Dihydroxyacetone phosphate + NADH => Glycerol 3-phosphate + NAD; catalysed by Glycerol-3-phosphate dehydrogenase [NAD(+)], cytoplasmic (GPD1)
2. Decanoyl-CoA + Glycerol 3-phosphate => Coenzyme A + LysoPA(10:0/0:0); catalysed by Glycerol-3-phosphate acyltransferase (GNPAT), glycerol-3-phosphate acyltransferase
3. LysoPA(10:0/0:0) + Isododecanoyl-CoA => Coenzyme A + PA(10:0/i-12:0); catalysed by 1-Acyl-sn-glycerol-3-phosphate acyltransferase (AGPAT1)
4. PA(10:0/i-12:0) + Water => DG(10:0/i-12:0/0:0) + Phosphate; catalysed by Phosphatidate phosphatase
5. DG(10:0/i-12:0/0:0) + Heneicosanoyl-CoA => TG(10:0/i-12:0/21:0) + Coenzyme A; catalysed by Diacylglycerol O-acyltransferase

Proteins:
Glycerol-3-phosphate dehydrogenase [NAD(+)], cytoplasmic (GPD1, Q5EA88)

Metabolites:
Coenzyme A; Decanoyl-CoA; DG(10:0/i-12:0/0:0); Dihydroxyacetone phosphate; Glycerol 3-phosphate; Heneicosanoyl-CoA; Hydrogen Ion; Isododecanoyl-CoA; LysoPA(10:0/0:0); NAD; NADH; PA(10:0/i-12:0); Phosphate; TG(10:0/i-12:0/21:0); Water

Summary:
A triglyceride (TG, triacylglycerol, TAG, or triacylglyceride) is an ester derived from glycerol and three fatty acids. Triglycerides are the main constituents of body fat in humans and other animals, as well as vegetable fat. They are also present in the blood to enable the bidirectional transference of adipose fat and blood glucose from the liver, and are a major component of human skin oils. (Wikipedia) De novo biosynthesis of triglycerides is also known as the phosphatidic acid pathway, and it is mainly associated with the liver and adipose tissue. All membrane-localized enzymes are coloured dark green in the image. First, dihydroxyacetone phosphate (or glycerone phosphate) from glycolysis is used by the cytosolic enzyme glycerol-3-phosphate dehydrogenase [NAD(+)] to synthesize sn-glycerol 3-phosphate. Second, the mitochondrial outer membrane enzyme glycerol-3-phosphate acyltransferase esterifies an acyl-group to the sn-1 position of sn-glycerol 3-phosphate to form 1-acyl-sn-glycerol 3-phosphate (lysophosphatidic acid or LPA). The next three steps are localized to the endoplasmic reticulum membrane. The enzyme 1-acyl-sn-glycerol-3-phosphate acyltransferase converts LPA into phosphatidic acid (1,2-diacyl-sn-glycerol 3-phosphate) by esterifying an acyl-group to the sn-2 position of the glycerol backbone. Next, magnesium-dependent phosphatidate phosphatase catalyzes the conversion of phosphatidic acid into diacylglycerol. Last, the enzyme diacylglycerol O-acyltransferase synthesizes triacylglycerol from diacylglycerol and a fatty acyl-CoA.

References:
PMID 16305752, PMID 16276094, PMID 11860120, PMID 19393038, PMID 11827942, PMID 12077321